Cell Envelope Biosynthesis in an organism or community that the file does not name
Subsystem of SRR9274897.asm1 (Gibbons-Lab/2021_microbiome_course_data), a genome-scale metabolic model of an organism or community that the file does not name. It holds 48 reactions and 36 genes.
The model file names no subsystems; reactions are grouped by the subsystem or pathway that their identifiers have in BiGG, VMH, KEGG or MetaCyc, so a group may be only a fragment of its pathway.

1. 3-hydroxyacyl-[acyl-carrier-protein] dehydratase (n-C8:0), EC 2.3.1.-, 2.3.1.85, 2.3.1.86, 4.2.1.58, 4.2.1.59, 4.2.1.61
   (R)-3-Hydroxyoctanoyl-[acyl-carrier protein] → H2O + Trans-Oct-2-enoyl-[acyl-carrier protein]  (cytosol)
   Genes: k141_59_37
   KEGG R04537; MetaNetX MNXR94888

2. Enoyl-[acyl-carrier-protein] reductase (NADH) (n-C8:0), EC 2.3.1.-
   H+ + Nicotinamide adenine dinucleotide - reduced + Trans-Oct-2-enoyl-[acyl-carrier protein] → Nicotinamide adenine dinucleotide + Octanoyl-ACP (n-C8:0ACP)  (cytosol)
   Genes: k141_121_6
   MetaNetX MNXR97867

3. Fatty-acyl-ACP hydrolase, EC 3.1.2.21
   H2O + Octanoyl-ACP (n-C8:0ACP) → Acyl carrier protein + H+ + Octanoate (n-C8:0)  (cytosol)
   Genes: k141_172_36
   MetaNetX MNXR99125

4. Acyl-[acyl-carrier-protein] synthetase  (n-C14:1), EC 6.2.1.20
   Acyl carrier protein + ATP + Tetradecenoate (n-C14:1) → AMP + Diphosphate + Cis-tetradec-7-enoyl-[acyl-carrier protein] (n-C14:1)  (cytosol)
   Genes: k141_122_78 or k141_170_109 or (k141_139_148 and k141_170_109)
   MetaNetX MNXR95141

5. Fatty-acyl-ACP hydrolase, EC 3.1.2.14
   H2O + Cis-tetradec-7-enoyl-[acyl-carrier protein] (n-C14:1) → Acyl carrier protein + H+ + Tetradecenoate (n-C14:1)  (cytosol)
   Genes: k141_172_36
   MetaNetX MNXR99093

6. Acyl-[acyl-carrier-protein] synthetase  (n-C16:1)
   Acyl carrier protein + ATP + Hexadecenoate (n-C16:1) → AMP + Cis-hexadec-9-enoyl-[acyl-carrier protein] (n-C16:1) + Diphosphate  (cytosol)
   Genes: k141_122_78 or k141_170_109 or (k141_139_148 and k141_170_109)
   MetaNetX MNXR95143

7. Fatty-acyl-ACP hydrolase, EC 3.1.2.14
   H2O + Cis-hexadec-9-enoyl-[acyl-carrier protein] (n-C16:1) → Acyl carrier protein + H+ + Hexadecenoate (n-C16:1)  (cytosol)
   Genes: k141_172_36
   MetaNetX MNXR99103

8. Acyl-[acyl-carrier-protein] synthetase  (n-C12:0), EC 6.2.1.
   Acyl carrier protein + ATP + Dodecanoate (n-C12:0) → AMP + Dodecanoyl-ACP (n-C12:0ACP) + Diphosphate  (cytosol)
   Genes: k141_122_78 or k141_170_109 or (k141_139_148 and k141_170_109)
   MetaNetX MNXR95146

9. Fatty-acyl-ACP hydrolase, EC 3.1.2.21
   Dodecanoyl-ACP (n-C12:0ACP) + H2O → Acyl carrier protein + Dodecanoate (n-C12:0) + H+  (cytosol)
   Genes: k141_172_36
   MetaNetX MNXR99087

10. Acyl-[acyl-carrier-protein] synthetase  (n-C8:0), EC 6.2.1.
   Acyl carrier protein + ATP + Octanoate (n-C8:0) → AMP + Octanoyl-ACP (n-C8:0ACP) + Diphosphate  (cytosol)
   Genes: k141_122_78 or k141_170_109 or (k141_139_148 and k141_170_109)
   MetaNetX MNXR95148

11. D-alanine-D-alanine ligase (reversible), EC 6.3.2.4
   2 D-Alanine + ATP ⇌ ADP + D-Alanyl-D-alanine + H+ + Phosphate  (cytosol)
   Genes: k141_53_7
   Rhea 11224, 11225; KEGG R01150; MetaNetX MNXR95678

12. UDP-N-acetylmuramoyl-L-alanyl-D-glutamyl-meso-2,6-diaminopimeloyl-D-alanyl-D-alanine synthetase, EC 6.3.2.10
   D-Alanyl-D-alanine + ATP + UDP-N-acetylmuramoyl-L-alanyl-D-gamma-glutamyl-meso-2,6-diaminopimelate → ADP + H+ + Phosphate + UDP-N-acetylmuramoyl-L-alanyl-D-glutamyl-meso-2,6-diaminopimeloyl-D-alanyl-D-alanine  (cytosol)
   Genes: k141_175_38 or k141_52_130
   MetaNetX MNXR105094

13. Phospho-N-acetylmuramoyl-pentapeptide-transferase (meso-2,6-diaminopimelate), EC 2.7.8.13
   Undecaprenyl phosphate + UDP-N-acetylmuramoyl-L-alanyl-D-glutamyl-meso-2,6-diaminopimeloyl-D-alanyl-D-alanine → Undecaprenyl-diphospho-N-acetylmuramoyl-L-alanyl-D-glutamyl-meso-2,6-diaminopimeloyl-D-alanyl-D-alanine + UMP  (cytosol)
   Genes: k141_52_6
   MetaNetX MNXR102373

14. UDP-N-acetylglucosamine-N-acetylmuramyl-(pentapeptide)pyrophosphoryl-undecaprenol N-acetylglucosamine transferase, EC 2.4.1.227
   UDP-N-acetyl-D-glucosamine + Undecaprenyl-diphospho-N-acetylmuramoyl-L-alanyl-D-glutamyl-meso-2,6-diaminopimeloyl-D-alanyl-D-alanine → H+ + Undecaprenyl-diphospho-N-acetylmuramoyl-(N-acetylglucosamine)-L-ala-D-glu-meso-2,6-diaminopimeloyl-D-ala-D-ala + UDP  (cytosol)
   Genes: k141_52_3
   Rhea 31227, 31228; KEGG R05032, R06174; MetaNetX MNXR139325

15. Fatty-acid-CoA ligase (decanoate transport via vectoral Co-A coupling)
   ATP [cytosol] + Coenzyme A [cytosol] + Decanoate (n-C10:0) [periplasm] + H+ [periplasm] → AMP [cytosol] + Decanoyl-CoA (n-C10:0CoA) [cytosol] + H+ [cytosol] + Diphosphate [cytosol]
   Genes: k141_122_78 or k141_163_32 or k141_163_45 or k141_53_28
   MetaNetX MNXR99142

16. Fatty-acid-CoA thioesterase (decanoate), EC 3.1.2.2
   Decanoyl-CoA (n-C10:0CoA) + H2O → Coenzyme A + Decanoate (n-C10:0) + H+  (cytosol)
   MetaNetX MNXR99127

17. Fatty-acid-CoA ligase (dodecanoate transport via vectoral Co-A coupling)
   ATP [cytosol] + Coenzyme A [cytosol] + Dodecanoate (n-C12:0) [periplasm] + H+ [periplasm] → AMP [cytosol] + Dodecanoyl-CoA (n-C12:0CoA) [cytosol] + H+ [cytosol] + Diphosphate [cytosol]
   Genes: k141_122_78 or k141_163_32 or k141_163_45 or k141_53_28
   MetaNetX MNXR99144

18. Fatty-acid-CoA thioesterase (dodecanoate), EC 3.1.2.2
   Dodecanoyl-CoA (n-C12:0CoA) + H2O → Coenzyme A + Dodecanoate (n-C12:0) + H+  (cytosol)
   MetaNetX MNXR99128

19. Fatty-acid-CoA ligase (tetradecanoate transport via vectoral Co-A coupling)
   ATP [cytosol] + Coenzyme A [cytosol] + H+ [periplasm] + Tetradecanoate (n-C14:0) [periplasm] → AMP [cytosol] + H+ [cytosol] + Diphosphate [cytosol] + Tetradecanoyl-CoA (n-C14:0CoA) [cytosol]
   Genes: k141_122_78 or k141_163_32 or k141_163_45 or k141_53_28
   MetaNetX MNXR99147

20. Fatty-acid-CoA thioesterase (tetradecanoate), EC 3.1.2.2
   H2O + Tetradecanoyl-CoA (n-C14:0CoA) → Coenzyme A + H+ + Tetradecanoate (n-C14:0)  (cytosol)
   MetaNetX MNXR99129

21. Fatty-acid-CoA ligase (tetradecenoate transport via vectoral Co-A coupling)
   ATP [cytosol] + Coenzyme A [cytosol] + H+ [periplasm] + Tetradecenoate (n-C14:1) [periplasm] → AMP [cytosol] + H+ [cytosol] + Diphosphate [cytosol] + Tetradecenoyl-CoA (n-C14:1CoA) [cytosol]
   Genes: k141_122_78 or k141_163_32 or k141_163_45 or k141_53_28
   MetaNetX MNXR99149

22. Fatty-acid-CoA thioesterase (tetradecenoate)
   H2O + Tetradecenoyl-CoA (n-C14:1CoA) → Coenzyme A + H+ + Tetradecenoate (n-C14:1)  (cytosol)
   MetaNetX MNXR99130

23. Fatty-acid-CoA ligase (hexadecanoate transport via vectoral Co-A coupling)
   ATP [cytosol] + Coenzyme A [cytosol] + H+ [periplasm] + Hexadecanoate (n-C16:0) [periplasm] → AMP [cytosol] + H+ [cytosol] + Palmitoyl-CoA (n-C16:0CoA) [cytosol] + Diphosphate [cytosol]
   Genes: k141_122_78 or k141_163_32 or k141_163_45 or k141_53_28
   Rhea 51716, 51717; MetaNetX MNXR99155

24. Fatty-acid-CoA thioesterase (hexadecanoate), EC 3.1.2.2, 3.1.2.22
   H2O + Palmitoyl-CoA (n-C16:0CoA) → Coenzyme A + H+ + Hexadecanoate (n-C16:0)  (cytosol)
   Rhea 16645, 16646; KEGG R01274; MetaNetX MNXR99131

25. Fatty-acid-CoA ligase (hexadecenoate transport via vectoral Co-A coupling)
   ATP [cytosol] + Coenzyme A [cytosol] + H+ [periplasm] + Hexadecenoate (n-C16:1) [periplasm] → AMP [cytosol] + H+ [cytosol] + Hexadecenoyl-CoA (n-C16:1CoA) [cytosol] + Diphosphate [cytosol]
   Genes: k141_122_78 or k141_163_32 or k141_163_45 or k141_53_28
   MetaNetX MNXR99158

26. Fatty-acid-CoA thioesterase (hexadecenoate)
   H2O + Hexadecenoyl-CoA (n-C16:1CoA) → Coenzyme A + H+ + Hexadecenoate (n-C16:1)  (cytosol)
   MetaNetX MNXR99132

27. Fatty-acid-CoA ligase (octadecanoate transport via vectoral Co-A coupling)
   ATP [cytosol] + Coenzyme A [cytosol] + H+ [periplasm] + Octadecanoate (n-C18:0) [periplasm] → AMP [cytosol] + H+ [cytosol] + Diphosphate [cytosol] + Stearoyl-CoA (n-C18:0CoA) [cytosol]
   Genes: k141_122_78 or k141_163_32 or k141_163_45 or k141_53_28
   Rhea 51720, 51721; MetaNetX MNXR99167

28. Fatty-acid-CoA thioesterase (octadecanoate), EC 3.1.2.2
   H2O + Stearoyl-CoA (n-C18:0CoA) → Coenzyme A + H+ + Octadecanoate (n-C18:0)  (cytosol)
   Rhea 30139, 30140; KEGG R08174; MetaNetX MNXR99133

29. Fatty-acid-CoA ligase (octadecenoate transport via vectoral Co-A coupling)
   ATP [cytosol] + Coenzyme A [cytosol] + H+ [periplasm] + Octadecenoate (n-C18:1) [periplasm] → AMP [cytosol] + H+ [cytosol] + Octadecenoyl-CoA (n-C18:1CoA) [cytosol] + Diphosphate [cytosol]
   Genes: k141_122_78 or k141_163_32 or k141_163_45 or k141_53_28
   MetaNetX MNXR99173

30. Fatty-acid-CoA thioesterase (octadecenoate)
   H2O + Octadecenoyl-CoA (n-C18:1CoA) → Coenzyme A + H+ + Octadecenoate (n-C18:1)  (cytosol)
   MetaNetX MNXR99134

31. Fatty-acid-CoA ligase (hexanoate transport via vectoral Co-A coupling)
   ATP [cytosol] + Coenzyme A [cytosol] + H+ [periplasm] + Hexanoate (n-C6:0) [periplasm] → AMP [cytosol] + H+ [cytosol] + Hexanoyl-CoA (n-C6:0CoA) [cytosol] + Diphosphate [cytosol]
   Genes: k141_122_78 or k141_163_32 or k141_163_45 or k141_53_28
   MetaNetX MNXR99204

32. Fatty-acid-CoA thioesterase (hexanoate)
   H2O + Hexanoyl-CoA (n-C6:0CoA) → Coenzyme A + H+ + Hexanoate (n-C6:0)  (cytosol)
   MetaNetX MNXR99139

33. Fatty-acid-CoA ligase (octanoate transport via vectoral Co-A coupling)
   ATP [cytosol] + Coenzyme A [cytosol] + H+ [periplasm] + Octanoate (n-C8:0) [periplasm] → AMP [cytosol] + H+ [cytosol] + Octanoyl-CoA (n-C8:0CoA) [cytosol] + Diphosphate [cytosol]
   Genes: k141_122_78 or k141_163_32 or k141_163_45 or k141_53_28
   Rhea 51824, 51825; MetaNetX MNXR99206

34. Glucosamine-1-phosphate N-acetyltransferase, EC 2.3.1.157, 2.3.1.4
   Acetyl-CoA + D-Glucosamine 1-phosphate → N-Acetyl-D-glucosamine 1-phosphate + Coenzyme A + H+  (cytosol)
   Genes: k141_167_172 or k141_172_54
   MetaNetX MNXR99841

35. UDP-N-acetylglucosamine diphosphorylase, EC 2.7.7.23
   N-Acetyl-D-glucosamine 1-phosphate + H+ + UTP → Diphosphate + UDP-N-acetyl-D-glucosamine  (cytosol)
   Genes: k141_167_172 or k141_172_54
   MetaNetX MNXR105033

36. UDP-N-acetylglucosamine 1-carboxyvinyltransferase, EC 2.5.1.7
   Phosphoenolpyruvate + UDP-N-acetyl-D-glucosamine → Phosphate + UDP-N-acetyl-3-O-(1-carboxyvinyl)-D-glucosamine  (cytosol)
   Genes: k141_139_15
   Rhea 18681, 18682; KEGG R00660; MetaNetX MNXR105032

37. UDP-N-acetylenolpyruvoylglucosamine reductase, EC 1.3.1.98
   H+ + Nicotinamide adenine dinucleotide phosphate - reduced + UDP-N-acetyl-3-O-(1-carboxyvinyl)-D-glucosamine → Nicotinamide adenine dinucleotide phosphate + UDP-N-acetylmuramate  (cytosol)
   Genes: k141_121_19 or k141_56_41
   Rhea 12248, 12249; KEGG R03192; MetaNetX MNXR141027

38. UDP-N-acetylmuramoyl-L-alanine synthetase, EC 6.3.2.8
   L-Alanine + ATP + UDP-N-acetylmuramate → ADP + H+ + Phosphate + UDP-N-acetylmuramoyl-L-alanine  (cytosol)
   Genes: k141_52_2 or k141_52_5
   Rhea 23372, 23373; KEGG R03193; MetaNetX MNXR141024

39. UDP-N-acetylmuramoyl-L-alanyl-D-glutamate synthetase, EC 6.3.2.9
   ATP + D-Glutamate + UDP-N-acetylmuramoyl-L-alanine → ADP + H+ + Phosphate + UDP-N-acetylmuramoyl-L-alanyl-D-glutamate  (cytosol)
   Genes: k141_52_5
   Rhea 16429, 16430; KEGG R02783; MetaNetX MNXR105038

40. UDP-N-acetylmuramoyl-L-alanyl-D-glutamyl-meso-2,6-diaminopimelate synthetase, EC 6.3.2.13
   Meso-2,6-Diaminoheptanedioate + ATP + UDP-N-acetylmuramoyl-L-alanyl-D-glutamate → ADP + H+ + Phosphate + UDP-N-acetylmuramoyl-L-alanyl-D-gamma-glutamyl-meso-2,6-diaminopimelate  (cytosol)
   Genes: k141_52_7
   MetaNetX MNXR105013

41. UTP-glucose-1-phosphate uridylyltransferase (irreversible), EC 2.7.7.64, 2.7.7.9
   D-Glucose 1-phosphate + H+ + UTP → Diphosphate + UDPglucose  (cytosol)
   Genes: k141_139_48 or k141_150_33
   Rhea 19889, 19890; KEGG R00289; MetaNetX MNXR143121

42. Glutamine-fructose-6-phosphate transaminase, EC 2.6.1.16
   D-Fructose 6-phosphate + L-Glutamine → D-Glucosamine 6-phosphate + L-Glutamate  (cytosol)
   Genes: k141_122_101
   MetaNetX MNXR100107

43. Phosphoglucosamine mutase, EC 5.4.2.10
   D-Glucosamine 1-phosphate ⇌ D-Glucosamine 6-phosphate  (cytosol)
   Genes: k141_105_46 or k141_173_48
   Rhea 23424, 23425; KEGG R02060; MetaNetX MNXR102526

44. Glutamate racemase, EC 5.1.1.3
   D-Glutamate ⇌ L-Glutamate  (cytosol)
   Genes: k141_53_15
   Rhea 12813, 12814; KEGG R00260; MetaNetX MNXR100288

45. Mannose-1-phosphate guanylyltransferase (GDP), EC 2.7.7.22
   GDP + H+ + D-Mannose 1-phosphate → GDP-D-mannose + Phosphate  (cytosol)
   Genes: k141_170_188 or k141_172_50 or k141_68_13
   Rhea 12905, 12906; KEGG R00883; MetaNetX MNXR101376

46. Myo-inositol 1-phosphatase, EC 3.1.3.25
   H2O + 1D-myo-Inositol 1-phosphate → Myo-Inositol + Phosphate  (cytosol)
   Genes: k141_162_50 or k141_167_4 or k141_92_8
   Rhea 27670, 27671; KEGG R01185; MetaNetX MNXR101570

47. Undecaprenyl-diphosphatase
   H2O + Undecaprenyl diphosphate → H+ + Phosphate + Undecaprenyl phosphate  (cytosol)
   Genes: k141_48_16 or k141_79_26
   Rhea 17069, 17070; MetaNetX MNXR105042

48. Undecaprenyl-diphosphatase (periplasm)
   H2O + Undecaprenyl diphosphate → H+ + Phosphate + Undecaprenyl phosphate  (extracellular space)
   Genes: k141_48_16
   Rhea 17069, 17070; MetaNetX MNXR105042